One subsystem of Path2Models BMID000000140872, a genome-scale metabolic model of Lactobacillus fermentum (strain NBRC 3956 / LMG 18251): 4 reactions and 2 genes.
The model assigns no subsystems; reactions are grouped by the KEGG pathway of their KEGG reaction, so a group may be only a fragment of its pathway. Arrows are two-way because the pipeline did not curate directions.

reaction | equation | compartment | EC | gene rule | PMID
Geranylgeranyl-diphosphate:geranylgeranyl-diphosphate geranylgeranyltransferase | 2 Geranylgeranyl diphosphate <=> diphosphate(3-) + (1R,2R,3R)-prephytoene diphosphate | intracellular | 2.5.1.32, 2.5.1.99 | LAF_1787 | -
prephytoene diphosphate:geranylgeranyl-diphosphate geranylgeranyltransferase | diphosphate(3-) + 15-cis-phytoene <=> (1R,2R,3R)-prephytoene diphosphate | intracellular | 2.5.1.32 | LAF_1787 | -
prephytoene diphosphate:geranylgeranyl-diphosphate geranylgeranyltransferase | diphosphate(3-) + all-trans-phytoene <=> (1R,2R,3R)-prephytoene diphosphate | intracellular | 2.5.1.32, 2.5.1.99 | LAF_1787 or MetaCyc_GJ2S_1856_MONOMER | -
farnesyl-diphosphate:farnesyl-diphosphate farnesyltransferase | 2 Farnesyl diphosphate <=> diphosphate(3-) + presqualene diphosphate | intracellular | 2.5.1.-, 2.5.1.103, 2.5.1.21, 2.5.1.96 | MetaCyc_GJ2S_1856_MONOMER | -

Genes: LAF_1787, MetaCyc_GJ2S_1856_MONOMER

Subsystem: Carotenoid biosynthesis